NT5075 (franciscozorrilla/melanie_screen_GEMs): Tyrosine, Tryptophan, and Phenylalanine Metabolism
Organism: an organism or community that the file does not name
22 reactions and 25 genes.
The model file names no subsystems; reactions are grouped by the subsystem or pathway that their identifiers have in BiGG, VMH, KEGG or MetaCyc, so a group may be only a fragment of its pathway.

1. 3-deoxy-D-arabino-heptulosonate 7-phosphate synthetase (DDPA), EC 2.5.1.54
   D-Erythrose 4-phosphate + H2O + Phosphoenolpyruvate => 2-Dehydro-3-deoxy-D-arabino-heptonate 7-phosphate + Phosphate  (cytosol)
   Genes: NC_012778_1_1042

2. 3-dehydroquinate synthase (DHQS), EC 4.2.3.4
   2-Dehydro-3-deoxy-D-arabino-heptonate 7-phosphate => 3-Dehydroquinate + Phosphate  (cytosol)
   Genes: NC_012778_1_1079

3. 3-dehydroquinate dehydratase, irreversible (DHQTi), EC 4.2.1.10
   3-Dehydroquinate => 3-Dehydroshikimate + H2O  (cytosol)
   Genes: NC_012778_1_1248

4. Shikimate dehydrogenase (SHK3Dr), EC 1.1.1.282
   3-Dehydroshikimate + H+ + NADPH <=> NADP+ + Shikimate  (cytosol)
   Genes: NC_012778_1_1250

5. Shikimate kinase (SHKK), EC 2.7.1.71
   ATP + Shikimate => ADP + H+ + Shikimate 5-phosphate  (cytosol)
   Genes: NC_012778_1_1249 or NC_012778_1_455

6. 3-phosphoshikimate 1-carboxyvinyltransferase (PSCVT), EC 2.5.1.19
   Phosphoenolpyruvate + Shikimate 5-phosphate <=> 5-O-(1-Carboxyvinyl)-3-phosphoshikimate + Phosphate  (cytosol)
   Genes: NC_012778_1_337

7. Chorismate synthase (CHORS), EC 4.2.3.5
   5-O-(1-Carboxyvinyl)-3-phosphoshikimate => Chorismate + Phosphate  (cytosol)
   Genes: NC_012778_1_698

8. Anthranilate synthase (ANS), EC 4.1.3.27
   Chorismate + L-Glutamine => Anthranilate + L-Glutamate + H+ + Pyruvate  (cytosol)
   Genes: NC_012778_1_1229 or (NC_012778_1_1229 and NC_012778_1_1230)

9. Anthranilate phosphoribosyltransferase (ANPRT), EC 2.4.2.18
   Anthranilate + 5-Phospho-alpha-D-ribose 1-diphosphate => Diphosphate + N-(5-Phospho-D-ribosyl)anthranilate  (cytosol)
   Genes: NC_012778_1_1202 or NC_012778_1_1229

10. Phosphoribosylanthranilate isomerase (irreversible) (PRAIi), EC 5.3.1.24
   N-(5-Phospho-D-ribosyl)anthranilate => 1-(2-Carboxyphenylamino)-1-deoxy-D-ribulose 5-phosphate  (cytosol)
   Genes: NC_012778_1_1227

11. Indole-3-glycerol-phosphate synthase (IGPS), EC 4.1.1.48
   1-(2-Carboxyphenylamino)-1-deoxy-D-ribulose 5-phosphate + H+ => C'-(3-Indolyl)-glycerol 3-phosphate + CO2 + H2O  (cytosol)
   Genes: NC_012778_1_1228

12. Tryptophan synthase (indoleglycerol phosphate) (TRPS1), EC 4.2.1.20
   C'-(3-Indolyl)-glycerol 3-phosphate + L-Serine => Glyceraldehyde 3-phosphate + H2O + L-Tryptophan  (cytosol)
   Genes: NC_012778_1_1226 or (NC_012778_1_1225 and NC_012778_1_1226)

13. Tryptophan synthase (indoleglycerol phosphate) (TRPS3), EC 4.2.1.20
   C'-(3-Indolyl)-glycerol 3-phosphate => Glyceraldehyde 3-phosphate + Indole  (cytosol)
   Genes: NC_012778_1_1225 or NC_012778_1_1226

14. Tryptophan synthase (indole) (TRPS2), EC 4.2.1.20
   Indole + L-Serine => H2O + L-Tryptophan  (cytosol)
   Genes: NC_012778_1_1226

15. Phenylalanine transaminase (PHETA1), EC 2.6.1.9
   2-Oxoglutarate + L-Phenylalanine <=> L-Glutamate + Phenylpyruvate  (cytosol)
   Genes: NC_012778_1_1178 or NC_012778_1_167 or NC_012778_1_1748 or NC_012778_1_579 or NC_012780_1_543

16. Tyrosine transaminase (TYRTA), EC 2.6.1.1, 2.6.1.5, 2.6.1.57
   2-Oxoglutarate + L-Tyrosine <=> 3-(4-Hydroxyphenyl)pyruvate + L-Glutamate  (cytosol)
   Genes: NC_012778_1_1178 or NC_012778_1_1748 or NC_012778_1_579 or NC_012780_1_543

17. Indolepyruvate ferredoxin oxidoreductase (hydroxyphenylpyvurate) (IOR3b)
   3-(4-Hydroxyphenyl)pyruvate + CoA + Ferredoxin (oxidized form 4:2) <=> CO2 + H+ + 4 Hydroxyphenylacetyl CoA C29H42N7O18P3S + Ferredoxin (reduced form 4:2)  (cytosol)
   Genes: NC_012778_1_1792 and NC_012778_1_1793

18. Indolepyruvate ferredoxin oxidoreductase (phenylpyvurate) (IOR2b)
   CoA + Phenylpyruvate + Ferredoxin (oxidized form 4:2) <=> CO2 + H+ + Phenylacetyl-CoA + Ferredoxin (reduced form 4:2)  (cytosol)
   Genes: NC_012778_1_1792 and NC_012778_1_1793

19. Indolepyruvate ferredoxin oxidoreductase (IORb)
   CoA + Indolepyruvate + Ferredoxin (oxidized form 4:2) <=> CO2 + H+ + Ferredoxin (reduced form 4:2) + S-2-(indol-3-yl)acetyl-CoA  (cytosol)
   Genes: NC_012778_1_1792 and NC_012778_1_1793

20. Chorismate mutase (CHORM), EC 5.4.99.5
   Chorismate => Prephenate  (cytosol)
   Genes: NC_012778_1_349 or NC_012780_1_385

21. Prephenate dehydrogenase (PPND), EC 1.3.1.12
   NAD+ + Prephenate => 3-(4-Hydroxyphenyl)pyruvate + CO2 + NADH  (cytosol)
   Genes: NC_012778_1_627

22. Prephenate dehydratase (PPNDH), EC 4.2.1.91
   H+ + Prephenate => CO2 + H2O + Phenylpyruvate  (cytosol)
   Genes: NC_012780_1_385